One subsystem of Psychrobacter_sp_S38_bc33_testmultiplegenomes (TheMEMOLab/SalmonMicrobialGenomeAtlas_SMGA), a genome-scale metabolic model of an organism or community that the file does not name: 12 reactions and 13 genes.

- 5-Aminopentanamide + H2O → 5-Aminopentanoate + Ammonium in the cytosol. 5-Aminopentanamide amidohydrolase (EC 3.5.1.30), encoded by Psychrobacter_sp._S38_bc33__testmultiplegenomes.RAST.CDS.2415 or Psychrobacter_sp._S38_bc33__testmultiplegenomes.RAST.CDS.2940.
- L-Aspartate 4-semialdehyde + Pyruvate → 2,3-Dihydrodipicolinate + 2 H2O + H+ in the cytosol. dihydrodipicolinate synthase, encoded by (Psychrobacter_sp._S38_bc33__testmultiplegenomes.RAST.CDS.1276 or Psychrobacter_sp._S38_bc33__testmultiplegenomes.RAST.CDS.2398) or Psychrobacter_sp._S38_bc33__testmultiplegenomes.RAST.CDS.2504.
- 2,3-Dihydrodipicolinate + H+ + NADPH → NADP+ + 2,3,4,5-Tetrahydrodipicolinate in the cytosol. dihydrodipicolinate reductase (NADPH) (EC 1.3.1.26), encoded by Psychrobacter_sp._S38_bc33__testmultiplegenomes.RAST.CDS.1129.
- NAD+ + 2,3,4,5-Tetrahydrodipicolinate ⇌ 2,3-Dihydrodipicolinate + H+ + NADH in the cytosol. 2,3,4,5-Tetrahydrodipicolinate:NAD+ oxidoreductase, encoded by Psychrobacter_sp._S38_bc33__testmultiplegenomes.RAST.CDS.1129.
- H2O + Succinyl-CoA + 2,3,4,5-Tetrahydrodipicolinate → CoA + N-Succinyl-2-L-amino-6-oxoheptanedioate in the cytosol. tetrahydrodipicolinate succinylase (EC 2.3.1.117), encoded by Psychrobacter_sp._S38_bc33__testmultiplegenomes.RAST.CDS.196.
- 2-Oxoglutarate + N-Succinyl-LL-2,6-diaminoheptanedioate ⇌ L-glutamate + N-Succinyl-2-L-amino-6-oxoheptanedioate in the cytosol. succinyldiaminopimelate transaminase (EC 2.6.1.17), encoded by Psychrobacter_sp._S38_bc33__testmultiplegenomes.RAST.CDS.1599.
- L-2-Amino-6-oxopimelate → H2O + H+ + 2,3,4,5-Tetrahydrodipicolinate in the cytosol. L-2-Amino-6-oxopimelate conversion to 2,3,4,5-Tetrahydrodipicolinate (spontaneous), no gene assigned.
- L-pipecolic acid + O2 → Hydrogen peroxide + H+ + 1-piperideine-6-carboxylate in the cytosol. L-pipecolate oxidase (1.5.3.7), encoded by Psychrobacter_sp._S38_bc33__testmultiplegenomes.RAST.CDS.25.
- H2O + N-Succinyl-LL-2,6-diaminoheptanedioate → LL-2,6-Diaminoheptanedioate + Succinate in the cytosol. succinyl-diaminopimelate desuccinylase (EC 3.5.1.18), encoded by Psychrobacter_sp._S38_bc33__testmultiplegenomes.RAST.CDS.1730.
- LL-2,6-Diaminoheptanedioate ⇌ meso-2,6-Diaminoheptanedioate in the cytosol. diaminopimelate epimerase (EC 5.1.1.7), encoded by Psychrobacter_sp._S38_bc33__testmultiplegenomes.RAST.CDS.1354.
- meso-2,6-Diaminoheptanedioate + H+ → CO2 + L-lysine in the cytosol. diaminopimelate decarboxylase (EC 4.1.1.20), encoded by Psychrobacter_sp._S38_bc33__testmultiplegenomes.RAST.CDS.1353.
- L-lysine ⇌ (3S)-3,6-Diaminohexanoate in the cytosol. Lysine 2,3-aminomutase (EC 5.4.3.2), encoded by Psychrobacter_sp._S38_bc33__testmultiplegenomes.RAST.CDS.543.

Subsystem: Lysine metabolism